GCA_040096145.1 (dienerlab/2026_strain_course): PWY-8017-2
Organism: an organism or community that the file does not name
16 reactions and 4 genes.

1. L-Aspartate:2-oxoglutarate aminotransferase, EC 2.6.1.1, 2.6.1.57, 2.6.1.27
   2-Oxoglutarate + L-Aspartate <-> L-Glutamate + Oxaloacetate  (cytosol)
   Genes: JBBMFH010000002_1_30 or JBBMFH010000024_1_46 or JBBMFH010000030_1_14
   KEGG R00355; MetaNetX MNXR96079

2. L-Tryptophan:2-oxoglutarate aminotransferase, EC 2.6.1.1, 2.6.1.57, 2.6.1.27
   2-Oxoglutarate + L-Tryptophan <-> L-Glutamate + Indolepyruvate  (cytosol)
   Genes: JBBMFH010000002_1_30 or JBBMFH010000024_1_46 or JBBMFH010000030_1_14
   KEGG R00684; MetaNetX MNXR104947

3. L-Phenylalanine:2-oxoglutarate aminotransferase, EC 2.6.1.1, 2.6.1.57, 2.6.1.27
   2-Oxoglutarate + L-Phenylalanine <-> L-Glutamate + Phenylpyruvate  (cytosol)
   Genes: JBBMFH010000002_1_30 or JBBMFH010000024_1_46 or JBBMFH010000030_1_14
   MetaNetX MNXR102631

4. L-Tyrosine:2-oxoglutarate aminotransferase, EC 2.6.1.1, 2.6.1.57, 2.6.1.27
   2-Oxoglutarate + L-Tyrosine <-> L-Glutamate + p-hydroxyphenylpyruvate  (cytosol)
   Genes: JBBMFH010000002_1_30 or JBBMFH010000024_1_46 or JBBMFH010000030_1_14
   KEGG R00734; MetaNetX MNXR105000

5. L-Cysteine:2-oxoglutarate aminotransferase, EC 2.6.1.1, 2.6.1.57, 2.6.1.27
   2-Oxoglutarate + L-Cysteine <-> L-Glutamate + Mercaptopyruvate  (cytosol)
   Genes: JBBMFH010000002_1_30 or JBBMFH010000024_1_46 or JBBMFH010000030_1_14
   KEGG R00895, R00896; MetaNetX MNXR96990

6. L-Cysteate:2-oxoglutarate aminotransferase, EC 2.6.1.1, 2.6.1.57, 2.6.1.27
   2-Oxoglutarate + L-Cysteate <-> L-Glutamate + 3-Sulfopyruvate  (cytosol)
   Genes: JBBMFH010000002_1_30 or JBBMFH010000024_1_46 or JBBMFH010000030_1_14
   KEGG R02433; MetaNetX MNXR95161

7. 3-Sulfino-L-alanine:2-oxoglutarate aminotransferase, EC 2.6.1.1, 2.6.1.57, 2.6.1.27
   2-Oxoglutarate + 3-Sulfinoalanine <-> L-Glutamate + 3-Sulfinopyruvate  (cytosol)
   Genes: JBBMFH010000002_1_30 or JBBMFH010000024_1_46 or JBBMFH010000030_1_14
   KEGG R02619; MetaNetX MNXR107620

8. 5-Hydroxy-L-tryptophan:2-oxoglutarate aminotransferase, EC 2.6.1.1, 2.6.1.57, 2.6.1.27
   2-Oxoglutarate + 5-Hydroxy-L-tryptophan <-> L-Glutamate + 5-Hydroxyindolepyruvate  (cytosol)
   Genes: JBBMFH010000002_1_30 or JBBMFH010000024_1_46 or JBBMFH010000030_1_14
   MetaNetX MNXR107675

9. L-erythro-4-Hydroxyglutamate:2-oxoglutarate aminotransferase, EC 2.6.1.1, 2.6.1.57, 2.6.1.27
   2-Oxoglutarate + (2S,4R)-2-amino-4-hydroxypentanedioate <-> L-Glutamate + (2R)-2-hydroxy-4-oxopentanedioate  (cytosol)
   Genes: JBBMFH010000002_1_30 or JBBMFH010000024_1_46 or JBBMFH010000030_1_14

10. 4-hydroxyphenyllactate:NAD+ oxidoreductase, EC 1.1.1.110
   NAD + HPL <-> H+ + NADH + p-hydroxyphenylpyruvate  (cytosol)
   Genes: JBBMFH010000035_1_34
   KEGG R03336; MetaNetX MNXR94842

11. (R)-3-(4-hydroxyphenyl)lactate:NAD+ 2-oxidoreductase, EC 1.1.1.110
   NAD + (R)-3-(4-Hydroxyphenyl)lactate <-> H+ + NADH + p-hydroxyphenylpyruvate  (cytosol)
   Genes: JBBMFH010000035_1_34
   KEGG R03337; MetaNetX MNXR108103

12. 4-Hydroxyphenyllactate:NADP+ oxidoreductase, EC 1.1.1.110
   NADP + HPL <-> H+ + NADPH + p-hydroxyphenylpyruvate  (cytosol)
   Genes: JBBMFH010000035_1_34
   KEGG R03338; MetaNetX MNXR108104

13. (R)-3-(4-hydroxyphenyl)lactate:NADP+ 2-oxidoreductase, EC 1.1.1.110
   NADP + (R)-3-(4-Hydroxyphenyl)lactate <-> H+ + NADPH + p-hydroxyphenylpyruvate  (cytosol)
   Genes: JBBMFH010000035_1_34
   KEGG R03339; MetaNetX MNXR108105

14. Phenyllactate:NAD+ oxidoreductase, EC 1.1.1.110
   NAD + PLCT <-> H+ + NADH + Phenylpyruvate  (cytosol)
   Genes: JBBMFH010000035_1_34
   MetaNetX MNXR106955

15. Phenyllactate:NADP+ oxidoreductase, EC 1.1.1.110
   NADP + PLCT <-> H+ + NADPH + Phenylpyruvate  (cytosol)
   Genes: JBBMFH010000035_1_34
   MetaNetX MNXR106956

16. Indolelactate:NAD+ oxidoreductase, EC 1.1.1.110
   NAD + Indolelactate <-> H+ + NADH + Indolepyruvate  (cytosol)
   Genes: JBBMFH010000035_1_34
   KEGG R01971; MetaNetX MNXR107253